Path2Models BMID000000141496: Biosynthesis of unsaturated fatty acids
Organism: Leadbetterella byssophila (strain DSM 17132 / KACC 11308 / 4M15)
10 reactions and 16 genes.
The model assigns no subsystems; reactions are grouped by the KEGG pathway of their KEGG reaction, so a group may be only a fragment of its pathway. Arrows are two-way because the pipeline did not curate directions.

1. Acyl-[acyl-carrier-protein],hydrogen-donor:oxygen oxidoreductase (MNXR59480_i), EC 1.14.19.2
   Oleoyl-[acyl-carrier protein] + 2 H2O + an oxidized electron acceptor <-> Octadecanoyl-[acyl-carrier protein] + AH2 + dioxygen  (intracellular)
   Genes: Lbys_3166

2. R07765 (MNXR1839_i), EC 1.3.1.93
   H(+) + NADH(2-) + (2E)-Octadecenoyl-[acp] <-> Octadecanoyl-[acyl-carrier protein] + NAD(+)  (intracellular)
   Genes: Lbys_2165

3. steroyl-CoA,hydrogen-donor:oxygen oxidoreductase (MNXR14994_i), EC 1.14.19.1
   2 H(+) + 2 ferrocytochrome b5 + stearoyl-CoA(4-) + dioxygen <-> 2 ferricytochrome b5 + 2 H2O + oleoyl-CoA(4-)  (intracellular)
   Genes: Lbys_3166

4. Oleoyl-CoA hydrolase (MNXR1991_i), EC 3.1.2.-, 3.1.2.2, 3.1.2.20
   H2O + oleoyl-CoA(4-) <-> H(+) + CoA + oleate  (intracellular)
   Genes: Lbys_1205

5. R07764 (MNXR148_i), EC 4.2.1.134
   H2O + (2E)-Octadecenoyl-[acp] <-> 3-Hydroxyoctadecanoyl-[acp]  (intracellular)
   Genes: Lbys_1489

6. R07763 (MNXR192_i), EC 1.1.1.100
   H(+) + 3-Oxostearoyl-[acp] + NADPH <-> 3-Hydroxyoctadecanoyl-[acp] + NADP(+)  (intracellular)
   Genes: Lbys_0190 or Lbys_0192 or Lbys_0212 or Lbys_1004 or Lbys_1474 or Lbys_1568 or Lbys_2061

7. R07759 (MNXR60504_i), EC 1.1.1.-, 1.1.1.211, 1.1.1.330
   H(+) + 3-oxooctadecanoyl-CoA(4-) + NADPH <-> 3-hydroxyoctadecanoyl-CoA(4-) + NADP(+)  (intracellular)
   Genes: Lbys_0190 or Lbys_0192 or Lbys_0212 or Lbys_1004 or Lbys_1474 or Lbys_1568 or Lbys_2061

8. R07762 (MNXR36453_i), EC 2.3.1.179, 2.3.1.199, 2.3.1.41
   CO(2) + 3-Oxostearoyl-[acp] + holo-[acyl-carrier protein] <-> carboxyacetyl-[acyl-carrier protein] + palmitoyl-[acyl-carrier protein]  (intracellular)
   Genes: Lbys_1171 or Lbys_2368 or Lbys_1475 or Lbys_1498

9. Stearoyl-CoA hydrolase (MNXR1990_i), EC 3.1.2.2, 3.1.2.20
   H2O + stearoyl-CoA(4-) <-> H(+) + CoA + stearate  (intracellular)
   Genes: Lbys_1205

10. Palmitoyl-CoA hydrolase (MNXR1988_i), EC 3.1.2.2, 3.1.2.22
   H2O + palmitoyl-CoA <-> H(+) + palmitate + CoA  (intracellular)
   Genes: Lbys_1205 or Lbys_2080